Glycerolipid metabolism in Gardnerella vaginalis
Subsystem of 2702.152 (emmamglass/Gardnerella_Pangenome), a genome-scale metabolic model of Gardnerella vaginalis. It holds 8 reactions and 10 genes.
The model file names no subsystems; reactions are grouped by the subsystem or pathway that their identifiers have in BiGG, VMH, KEGG or MetaCyc, so a group may be only a fragment of its pathway.
The model names genes by KEGG entries, such as gvh:HMPREF9231_0959. These are probably homologs, not this organism's own genes.

1. Sn-Glycerol-3-Phosphate Phosphohydrolase, EC 3.1.3.21
   Glycerol-3-phosphate + H2O => Glycerol + Phosphate  (cytosol)
   Genes: gvh:HMPREF9231_0959 or goq:ACH46_11765

2. Triacylglycerol acylhydrolase, EC 3.1.1.3
   Triglyceride + H2O <=> 1,2-Diacyl-sn-glycerol + Fatty acid + H+  (cytosol)
   Genes: pbw:D172_005850

3. Digalactosyl-diacylglycerol galactohydrolase, EC 3.2.1.22
   2,3-Di-O-acyl-1-O-(6-O-alpha-D-galactosyl-beta-D-galactosyl)-D- glycerol + H2O <=> MGDG + alpha-D-Galactose  (cytosol)
   Genes: bcor:BCOR_0138

4. Phosphatidylglycerol:Membrane-Derived-Oligosaccharide-D-Glucose Glycerophosphotransferase, EC 2.7.8.20
   Diglucosyl-diacylglycerol + Phosphatidylglycerol <=> Glycerophosphoglycoglycerolipid + 1,2-Diacyl-sn-glycerol  (cytosol)
   Genes: ctet:BN906_02139

5. ATP:1,2-diacylglycerol 3-phosphotransferase, EC 2.7.1.107
   1,2-Diacyl-sn-glycerol + ATP <=> 1,2-diacyl-sn-glycerol 3-phosphate + ADP + H+  (cytosol)
   Genes: bdn:BBDE_0462 or apr:Apre_0330

6. Acyl-Coa:1-Acyl-Sn-Glycerol-3-Phosphate 2-O-Acyltransferase, EC 2.3.1.51
   CoA + 2 H+ + 1,2-diacyl-sn-glycerol 3-phosphate <=> 1-Acyl-sn-glycerol 3-phosphate + Acyl-CoA  (cytosol)
   Genes: gvg:HMPREF0421_20601 or aey:CDG81_06980

7. Diacylglycerol Acylhydrolase, EC 3.1.1.3, 3.1.1.79
   H2O + 1,2-Diacyl-sn-glycerol <=> Carboxylic acid + Glyceride + H+  (cytosol)
   Genes: pbw:D172_005850

8. UDPglucose:1,2-diacylglycerol 3-D-glucosyltransferase, EC 2.4.1.157, 2.4.1.336
   UDP-glucose + 1,2-Diacyl-sn-glycerol <=> Glcbeta1->3acyl2Gro + UDP  (cytosol)
   Genes: gvg:HMPREF0421_20434